Urea cycle in Alloscardovia omnicolens 1036 GVAG 103 587 17548 30 31
Subsystem of AGORA2 Alloscardovia omnicolens 1036 GVAG 103 587 17548 30 31, a genome-scale metabolic model of Alloscardovia omnicolens 1036 GVAG 103 587 17548 30 31, version 2.01. It holds 5 reactions and 3 genes.

reaction | equation | compartment | EC | gene rule | PMID
ACGS: N-acetylglutamate synthase | Acetyl-CoA + L-glutamate => N-acetyl-L-glutamate(2-) + CoA + H+ | cytosol | 2.3.1.1 | AC986_RS00820 | -
AGPR: N-acetyl-g-glutamyl-phosphate reductase | 2-acetamido-5-oxopentanoate + NADP+ + phosphate <=> N-acetyl-L-gamma-glutamyl phosphate(3-) + H+ + NADPH | cytosol | 1.2.1.38 | AC986_RS00825 | -
G5SADs: L-Glutamate 5-Semialdehyde Dehydratase (Spontaneous) | L-Glutamate 5-semialdehyde => 1-Pyrroline-5-carboxylate + H2O + H+ | cytosol | - | - | -
OCBT: ornithine carbamoyltransferase | Carbamoyl phosphate + Ornithine <=> L-citrulline + H+ + phosphate | cytosol | 2.1.3.3 | AC986_RS00805 | -
ORNDC: Ornithine Decarboxylase | H+ + Ornithine => CO2 + Putrescine | cytosol | 4.1.1.17 | - | -